NAD salvage pathway I (PNC VI cycle) in an organism or community that the file does not name
Subsystem of GCA_000828055.2 (dienerlab/2026_strain_course), a genome-scale metabolic model of an organism or community that the file does not name. It holds 8 reactions and 10 genes.

reaction | equation | compartment | EC | gene rule | PMID
NAD+ phosphohydrolase | H2O + NAD → 2 H+ + AMP + Nicotinamide ribonucleotide | cytosol | 3.6.1.22 | CP010523_2_124 or CP010523_2_1453 or CP010523_2_449 or CP010523_2_4856 | -
ATP:nicotinamide-nucleotide adenylyltransferase | ATP + Nicotinamide ribonucleotide ⇌ PPi + NAD | cytosol | 2.7.7.1 | CP010523_2_3693 or CP010523_2_4391 | -
Nicotinamide amidohydrolase | H2O + Nicotinamide → NH3 + Niacin | cytosol | 3.5.1.19 | CP010523_2_2530 or CP010523_2_3076 | -
Nicotinate D-ribonucleotide:diphosphate phosphoribosyltransferase | PRPP + Niacin → PPi + Nicotinate ribonucleotide | cytosol | 6.3.4.21 | CP010523_2_3414 | -
ATP:nicotinamide-nucleotide adenylyltransferase | ATP + Nicotinate ribonucleotide ⇌ PPi + Deamido-NAD | cytosol | 2.7.7.1 | CP010523_2_3693 or CP010523_2_4391 | -
deamido-NAD+:ammonia ligase (AMP-forming) | NH3 + ATP + Deamido-NAD → PPi + 2 H+ + AMP + NAD | cytosol | 6.3.1.5 | CP010523_2_3050 | -
Deamino-NAD+ nucleotidohydrolase | H2O + Deamido-NAD → 2 H+ + AMP + Nicotinate ribonucleotide | cytosol | 3.6.1.22 | CP010523_2_124 or CP010523_2_1453 or CP010523_2_449 or CP010523_2_4856 | -
nicotinic acid mononucleotide pyrophosphorylase | H2O + ATP + PRPP + Niacin → PPi + Phosphate + H+ + ADP + Nicotinate ribonucleotide | cytosol | 6.3.4.21 | CP010523_2_3414 | -

Genes: CP010523_2_124, CP010523_2_1453, CP010523_2_449, CP010523_2_4856, CP010523_2_3693, CP010523_2_4391, CP010523_2_3050, CP010523_2_2530, CP010523_2_3076, CP010523_2_3414